Neisseria_gonorrhoeae_FA_1090_SEED_model (yw595/SEED): Mevalonate Branch of Isoprenoid Biosynthesis
Organism: Neisseria gonorrhoeae FA 1090
9 reactions and 7 genes.

1. 1-Deoxy-D-xylulose-5-phosphate pyruvate-lyase (carboxylating) (rxn03909), EC 2.2.1.7
   Pyruvate + H+ + Glyceraldehyde3-phosphate => CO2 + 1-deoxy-D-xylulose5-phosphate  (cytosol)
   Genes: peg.648

2. 1-Deoxy-D-xylulose-5-phosphate isomeroreductase (rxn03958), EC 1.1.1.267
   NADP + 2-C-methyl-D-erythritol4-phosphate <=> NADPH + H+ + 1-deoxy-D-xylulose5-phosphate  (cytosol)
   Genes: peg.1382

3. isopentenyl-diphosphate:NAD(P)+ oxidoreductase (rxn04113), EC 1.17.1.2
   NADPH + H+ + 1-Hydroxy-2-methyl-2-butenyl 4-diphosphate => H2O + NADP + Isopentenyldiphosphate  (cytosol)
   Genes: peg.773

4. di-trans,poly-cis-Decaprenyl-diphosphate:isopentenyl-diphosphate (rxn04308), EC 2.5.1.31
   7 Isopentenyldiphosphate + trans,trans,cis-Geranylgeranyl diphosphate => 7 PPi + Bactoprenyl diphosphate  (cytosol)
   Genes: peg.1380

5. Farnesyl diphosphate:Isopentenyl diphosphate farnesyl transferase (rxn03843), EC 2.5.1.-
   Isopentenyldiphosphate + Farnesyldiphosphate => PPi + trans,trans,cis-Geranylgeranyl diphosphate  (cytosol)
   Genes: peg.1380

6. dimethyallyl diphosphate:NADP+ oxidoreductase (rxn04996), EC 1.17.1.2
   NADPH + H+ + 1-Hydroxy-2-methyl-2-butenyl 4-diphosphate => H2O + NADP + DMAPP  (cytosol)
   Genes: peg.773

7. CTP: 2-C-Methyl-D-erythritol 4-phosphate cytidylyltransferase (rxn03907), EC 2.7.7.60
   CTP + 2-C-methyl-D-erythritol4-phosphate <=> PPi + 4--cytidine5-diphospho-2-C-methyl-D-erythritol  (cytosol)
   Genes: peg.479

8. ATP: 4-(Cytidine 5'-diphospho)-2-C-methyl-D-erythritol (rxn03908), EC 2.7.1.148
   ATP + 4--cytidine5-diphospho-2-C-methyl-D-erythritol <=> ADP + 2-phospho-4--cytidine5-diphospho-2-C-methyl-D-erythritol  (cytosol)
   Genes: peg.921

9. 2-Phospho-4-(cytidine 5'-diphospho)-2-C-methyl-D-erythritol (rxn03910), EC 4.6.1.12
   2-phospho-4--cytidine5-diphospho-2-C-methyl-D-erythritol <=> CMP + 2-C-methyl-D-erythritol2-4-cyclodiphosphate  (cytosol)
   Genes: peg.478

Genes: peg.478, peg.921, peg.1380, peg.648, peg.773, peg.1382, peg.479